Carbon metabolism - Spiroplasma tabanidicola
KEGG pathway stab01200
Organism: Spiroplasma tabanidicola (Prokaryotes > Bacteria > Mycoplasmatota > Spiroplasma)
The steps and any description are KEGG's general ones. This genome's genes are matched to them by orthology.
Only part of this genome's gene assignments is listed here.
Class: Pathway map

Carbon metabolism is the most basic aspect of life. This map presents an overall view of central carbon metabolism, where the number of carbons is shown for each compound denoted by a circle, excluding a cofactor (CoA, CoM, THF, or THMPT) that is replaced by an asterisk. The map contains carbon utilization pathways of glycolysis (map00010), pentose phosphate pathway (map00030), and citrate cycle (map00020), and six known carbon fixation pathways (map00710 and map00720) as well as some pathways of methane metabolism (map00680). The six carbon fixation pathways are: (1) reductive pentose phosphate cycle (Calvin cycle) in plants and cyanobacteria that perform oxygenic photosynthesis, (2) reductive citrate cycle in photosynthetic green sulfur bacteria and some chemolithoautotrophs, (3) 3-hydroxypropionate bi-cycle in photosynthetic green nonsulfur bacteria, two variants of 4-hydroxybutyrate pathways in Crenarchaeota called (4) hydroxypropionate-hydroxybutyrate cycle and (5) dicarboxylate-hydroxybutyrate cycle, and (6) reductive acetyl-CoA pathway in methanogenic bacteria.

## Glycolysis (Embden-Meyerhof pathway), glucose => pyruvate (module M00001, complete in this genome)
(1) alpha-D-Glucose => alpha-D-Glucose 6-phosphate. Reaction R01786 or R02189 or R09085.
(2) alpha-D-Glucose 6-phosphate <=> D-Fructose 6-phosphate (R13199, EC 5.3.1.9). Catalysed by glucose-6-phosphate isomerase: pgi (STABA_v1c08260).
(3) D-Fructose 6-phosphate => D-Fructose 1,6-bisphosphate. ATP + D-Fructose 6-phosphate <=> ADP + D-Fructose 1,6-bisphosphate (R00756, EC 2.7.1.11). Catalysed by 6-phosphofructokinase 1: pfkA (STABA_v1c02820).
(4) D-Fructose 1,6-bisphosphate <=> Glycerone phosphate + D-Glyceraldehyde 3-phosphate (R01068, EC 4.1.2.13). Catalysed by fructose-bisphosphate aldolase, class II: fbaA (STABA_v1c10850).
(5) Glycerone phosphate <=> D-Glyceraldehyde 3-phosphate. D-Glyceraldehyde 3-phosphate <=> Glycerone phosphate (R01015, EC 5.3.1.1). Catalysed by triosephosphate isomerase (TIM): tpiA (STABA_v1c02500).
(6) D-Glyceraldehyde 3-phosphate <=> 3-Phospho-D-glyceroyl phosphate. D-Glyceraldehyde 3-phosphate + Orthophosphate + NAD+ <=> 3-Phospho-D-glyceroyl phosphate + NADH + H+ (R01061, EC 1.2.1.12). Catalysed by glyceraldehyde 3-phosphate dehydrogenase (phosphorylating): gap (STABA_v1c08980).
(7) 3-Phospho-D-glyceroyl phosphate <=> 3-Phospho-D-glycerate. ATP + 3-Phospho-D-glycerate <=> ADP + 3-Phospho-D-glyceroyl phosphate (R01512, EC 2.7.2.3). Catalysed by phosphoglycerate kinase: pgk (STABA_v1c08960).
(8) 3-Phospho-D-glycerate <=> 2-Phospho-D-glycerate. 2-Phospho-D-glycerate <=> 3-Phospho-D-glycerate (R01518, EC 5.4.2.12). Catalysed by 2,3-bisphosphoglycerate-independent phosphoglycerate mutase: gpmI (STABA_v1c02520).
(9) 2-Phospho-D-glycerate <=> Phosphoenolpyruvate. 2-Phospho-D-glycerate <=> Phosphoenolpyruvate + H2O (R00658, EC 4.2.1.11). Catalysed by enolase 1/2/3: eno (STABA_v1c02780).
(10) Phosphoenolpyruvate => Pyruvate. Reaction R00200.

## Phosphate acetyltransferase-acetate kinase pathway, acetyl-CoA => acetate (module M00579, complete in this genome)
(1) Acetyl-CoA <=> Acetyl phosphate. Acetyl-CoA + Orthophosphate <=> CoA + Acetyl phosphate (R00230, EC 2.3.1.8). Catalysed by phosphate acetyltransferase: pta (STABA_v1c09740).
(2) Acetyl phosphate <=> Acetate. ATP + Acetate <=> ADP + Acetyl phosphate (R00315, EC 2.7.2.1). Catalysed by acetate kinase: ackA (STABA_v1c09730).

## Reductive pentose phosphate cycle (Calvin cycle) (module M00165, partly present)
(1) CO2 + D-Ribulose 1,5-bisphosphate => 3-Phospho-D-glycerate. Reaction R00024.
(2) 3-Phospho-D-glycerate <=> 3-Phospho-D-glyceroyl phosphate. Reaction R01512 (pgk), as in step 7 of module M00001.
(3) 3-Phospho-D-glyceroyl phosphate <=> D-Glyceraldehyde 3-phosphate. Reaction R01061 (gap), as in step 6 of module M00001.
(4) D-Glyceraldehyde 3-phosphate <=> Glycerone phosphate. Reaction R01015 (tpiA), as in step 5 of module M00001.
(5) D-Glyceraldehyde 3-phosphate + Glycerone phosphate <=> D-Fructose 1,6-bisphosphate. Reaction R01068 (fbaA), as in step 4 of module M00001.
(6) D-Fructose 1,6-bisphosphate => D-Fructose 6-phosphate. D-Fructose 1,6-bisphosphate + H2O <=> D-Fructose 6-phosphate + Orthophosphate (R00762, EC 3.1.3.11). Catalysed by fructose-1,6-bisphosphatase II: glpX (STABA_v1c03450).
(7) D-Fructose 6-phosphate + D-Glyceraldehyde 3-phosphate <=> D-Erythrose 4-phosphate + D-Xylulose 5-phosphate (R01067, EC 2.2.1.1). Catalysed by transketolase: tkt (STABA_v1c05680).
(8) D-Erythrose 4-phosphate + Glycerone phosphate => Sedoheptulose 1,7-bisphosphate. Sedoheptulose 1,7-bisphosphate <=> Glycerone phosphate + D-Erythrose 4-phosphate (R01829, EC 4.1.2.13). Catalysed by fructose-bisphosphate aldolase, class II: fbaA.
(9) From the product of step 7: D-Erythrose 4-phosphate + D-Fructose 6-phosphate <=> Sedoheptulose 7-phosphate + D-Glyceraldehyde 3-phosphate. Reaction R08575.
(10) From the product of step 8: Sedoheptulose 1,7-bisphosphate => Sedoheptulose 7-phosphate. Reaction R01845.
(11) Sedoheptulose 7-phosphate + D-Glyceraldehyde 3-phosphate <=> D-Ribose 5-phosphate + D-Xylulose 5-phosphate (R01641, EC 2.2.1.1). Catalysed by transketolase: tkt.
(12) D-Ribose 5-phosphate <=> D-Ribulose 5-phosphate (R01056, EC 5.3.1.6). Catalysed by ribose 5-phosphate isomerase B: rpiB (STABA_v1c01290).
(13) From the product of step 11: D-Xylulose 5-phosphate <=> D-Ribulose 5-phosphate. D-Ribulose 5-phosphate <=> D-Xylulose 5-phosphate (R01529, EC 5.1.3.1). Catalysed by ribulose-phosphate 3-epimerase: rpe (STABA_v1c02590).
(14) D-Ribulose 5-phosphate => D-Ribulose 1,5-bisphosphate. Reaction R01523.

## Further reactions
  Glycine => L-Serine. 5,10-Methylenetetrahydrofolate + Glycine + H2O <=> Tetrahydrofolate + L-Serine (R00945, EC 2.1.2.1). Catalysed by glycine hydroxymethyltransferase: glyA (STABA_v1c06970).
  Glycine => Ammonia. Glycine + Tetrahydrofolate + NAD+ <=> 5,10-Methylenetetrahydrofolate + Ammonia + CO2 + NADH + H+ (R01221, EC 1.4.1.27). Catalysed by dihydrolipoyl dehydrogenase: pdhD (STABA_v1c06600).
  Formate + Tetrahydrofolate => 10-Formyltetrahydrofolate. Tetrahydrofolate + Formate + ATP <=> ADP + Orthophosphate + 10-Formyltetrahydrofolate (R00943, EC 6.3.4.3). Catalysed by formate--tetrahydrofolate ligase: fhs (STABA_v1c02420).
  10-Formyltetrahydrofolate => 5,10-Methenyltetrahydrofolate. 5,10-Methenyltetrahydrofolate + H2O <=> 10-Formyltetrahydrofolate + H+ (R01655, EC 3.5.4.9). Catalysed by methylenetetrahydrofolate dehydrogenase (NADP+) / methenyltetrahydrofolate cyclohydrolase: folD (STABA_v1c02410).
  5,10-Methenyltetrahydrofolate => 5,10-Methylenetetrahydrofolate. 5,10-Methylenetetrahydrofolate + NADP+ <=> 5,10-Methenyltetrahydrofolate + NADPH (R01220, EC 1.5.1.5). Catalysed by methylenetetrahydrofolate dehydrogenase (NADP+) / methenyltetrahydrofolate cyclohydrolase: folD.
  Dihydrolipoylprotein => Lipoylprotein. Dihydrolipoylprotein + NAD+ <=> Lipoylprotein + NADH + H+ (R03815, EC 1.8.1.4). Catalysed by dihydrolipoyl dehydrogenase: pdhD.
  D-Ribose 5-phosphate <=> 5-Phospho-alpha-D-ribose 1-diphosphate. ATP + D-Ribose 5-phosphate <=> AMP + 5-Phospho-alpha-D-ribose 1-diphosphate (R01049, EC 2.7.6.1). Catalysed by ribose-phosphate pyrophosphokinase: prsA (STABA_v1c11020).
  Pyruvate => Acetyl-CoA. Pyruvate + CoA + NAD+ <=> Acetyl-CoA + CO2 + NADH + H+ (R00209, EC 1.2.1.104). Catalysed by pyruvate dehydrogenase E1 component subunit alpha: pdhA (STABA_v1c06630); pyruvate dehydrogenase E1 component subunit beta: pdhB (STABA_v1c06620); dihydrolipoyl dehydrogenase: pdhD; pyruvate dehydrogenase E2 component (dihydrolipoyllysine-residue acetyltransferase): pdhC (STABA_v1c06610).
  D-Glyceraldehyde 3-phosphate => 3-Phospho-D-glycerate. D-Glyceraldehyde 3-phosphate + NADP+ + H2O <=> 3-Phospho-D-glycerate + NADPH + H+ (R01058, EC 1.2.1.9). Catalysed by glyceraldehyde-3-phosphate dehydrogenase (NADP+): gapN (STABA_v1c08140).
  2-Oxoglutarate => Succinyl-CoA. 2-Oxoglutarate + CoA + NAD+ <=> Succinyl-CoA + CO2 + NADH + H+ (R08549, EC 1.2.1.105). Catalysed by dihydrolipoyl dehydrogenase: pdhD.
  alpha-D-Glucose 6-phosphate <=> beta-D-Fructose 6-phosphate (R02740, EC 5.3.1.9). Catalysed by glucose-6-phosphate isomerase: pgi.

## Modules complete in this genome
  Glycolysis, core module involving three-carbon compounds (M00002)
  PRPP biosynthesis, ribose-5P => PRPP (M00005)
  Glycolysis (Embden-Meyerhof pathway), glucose => pyruvate (M00001)
  Phosphate acetyltransferase-acetate kinase pathway, acetyl-CoA => acetate (M00579)
  Pyruvate oxidation, pyruvate => acetyl-CoA (M00307)
